AGORA2 Cutibacterium acnes TypeIA2 P acn31: Pentose phosphate pathway
Organism: Cutibacterium acnes TypeIA2 P acn31
22 reactions and 29 genes.

1. arabinose isomerase (ARABI), EC 5.3.1.3
   D-Arabinose <=> D-ribulose  (cytosol)

2. D-Ribulokinase (RBK_D), EC 2.7.1.47
   ATP + D-ribulose => ADP + H+ + D-ribulose 5-phosphate(2-)  (cytosol)

3. Ribulose 5-Phosphate 3-Epimerase (RPE), EC 5.1.3.1
   D-ribulose 5-phosphate(2-) <=> D-xylulose 5-phosphate(2-)  (cytosol)
   Genes: WP_002516775.1 or TIA2EST36_RS05945

4. D-xylulose-5-phosphate:thiamin diphosphate glycolaldehydetransferase (TDPGAT)
   H+ + Thiamine diphosphate + D-xylulose 5-phosphate(2-) <=> alpha,beta-Dihydroxyethyl-ThDP + Glyceraldehyde 3-phosphate  (cytosol)
   Genes: WP_002518991.1

5. 2-Deoxy-D-ribose-5-phosphate acetaldehyde-lyase (DRPAr), EC 4.1.2.4
   2-deoxy-D-ribose 5-phosphate(2-) <=> Acetaldehyde + Glyceraldehyde 3-phosphate  (cytosol)
   Genes: TIA2EST36_RS06030 or TIA2EST36_RS10095

6. 2-dehydro-3-deoxy-D-gluconate-6-phosphate (EDA_R), EC 4.1.2.14
   2-Dehydro-3-deoxy-D-gluconate 6-phosphate <=> Glyceraldehyde 3-phosphate + Pyruvate  (cytosol)
   Genes: 1114969.3.2175_1.peg or 1114969.3.388_1.peg

7. Transaldolase (TALA), EC 2.2.1.2
   Glyceraldehyde 3-phosphate + Sedoheptulose 7-phosphate <=> D-Erythrose 4-phosphate + D-Fructose 6-phosphate  (cytosol)
   Genes: 1114969.3.471_41.peg

8. Sedoheptulose 1,7-bisphosphate D-glyceraldehyde-3-phosphate-lyase (FBA3), EC 4.1.2.13
   Sedoheptulose 1,7-bisphosphate <=> Dihydroxyacetone phosphate + D-Erythrose 4-phosphate  (cytosol)
   Genes: TIA2EST36_RS09935 or TIA2EST36_RS09995

9. Transketolase (TKT2), EC 2.2.1.1
   D-Erythrose 4-phosphate + D-xylulose 5-phosphate(2-) <=> D-Fructose 6-phosphate + Glyceraldehyde 3-phosphate  (cytosol)
   Genes: 1114969.3.2377_42.peg

10. Transketolase (TKT1), EC 2.2.1.1
   alpha-D-Ribose 5-phosphate + D-xylulose 5-phosphate(2-) <=> Glyceraldehyde 3-phosphate + Sedoheptulose 7-phosphate  (cytosol)
   Genes: 1114969.3.2377_42.peg

11. ATPSedoheptulose 7-phosphate 1-phosphotransferase (PFK_3), EC 2.7.1.11
   ATP + Sedoheptulose 7-phosphate => ADP + H+ + Sedoheptulose 1,7-bisphosphate  (cytosol)
   Genes: WP_032500014.1 or WP_002519750.1 or TIA2EST36_RS00460

12. Ribose-5-Phosphate Isomerase (RPI), EC 5.3.1.6
   alpha-D-Ribose 5-phosphate <=> D-ribulose 5-phosphate(2-)  (cytosol)
   Genes: 1114969.3.1665_40.peg

13. Deoxyribokinase (DRBK), EC 2.7.1.15
   ATP + 2-deoxy-D-ribose => 2-deoxy-D-ribose 5-phosphate(2-) + ADP + H+  (cytosol)
   Genes: TIA2EST36_RS00095 or WP_002544542.1 or TIA2EST36_RS06015 or WP_002515739.1

14. beta-D-Glucose-6-phosphateNADP+ 1-oxoreductase (G6PBDH), EC 1.1.1.49
   beta-D-glucose 6-phosphate + NADP+ <=> 6-phospho-D-glucono-1,5-lactone + H+ + NADPH  (cytosol)
   Genes: 1114969.3.1637_46.peg

15. 6-Phosphogluconolactonase (PGL), EC 3.1.1.31
   6-phospho-D-glucono-1,5-lactone + H2O => 6-Phospho-D-gluconate + H+  (cytosol)
   Genes: 1114969.3.1639_31.peg

16. Phosphogluconate Dehydrogenase (GND), EC 1.1.1.351, 1.1.1.44
   6-Phospho-D-gluconate + NADP+ => CO2 + NADPH + D-ribulose 5-phosphate(2-)  (cytosol)
   Genes: 1114969.3.1671_18.peg

17. glucose 6-phosphate dehydrogenase (G6PDH2)
   D-Glucose 6-phosphate + NADP+ => 6-phospho-D-glucono-1,5-lactone + H+ + NADPH  (cytosol)
   Genes: 1114969.3.1637_46.peg

18. ATP:Sedoheptulose 1-Phosphotransferase (HMR_9800), EC 2.7.1.3
   Sedoheptulose + ATP <=> Sedoheptulose 1-phosphate + ADP + H+  (cytosol)
   Genes: TIA2EST36_RS08875

19. Ribokinase (RBK), EC 2.7.1.15
   ATP + D-ribose => ADP + H+ + alpha-D-Ribose 5-phosphate  (cytosol)
   Genes: WP_002544542.1 or TIA2EST36_RS00095 or WP_002515739.1 or TIA2EST36_RS06015

20. Phosphoribosylpyrophosphate Synthetase (PRPPS), EC 2.7.6.1
   ATP + alpha-D-Ribose 5-phosphate <=> AMP + H+ + 5-Phospho-alpha-D-ribose 1-diphosphate  (cytosol)
   Genes: TIA2EST36_RS02665 or WP_002513271.1

21. L-ribulokinase (L-ribulose) (RBK_L1), EC 2.7.1.16
   ATP + L-Ribulose => ADP + H+ + L-Ribulose 5-phosphate  (cytosol)
   Genes: WP_014167126.1 or TIA2EST36_RS11465 or TIA2EST36_RS11475

22. Xylulokinase (XYLK), EC 2.7.1.17
   ATP + D-xylulose => ADP + H+ + D-xylulose 5-phosphate(2-)  (cytosol)
   Genes: WP_002524553.1

Genes: TIA2EST36_RS00095, WP_002544542.1, TIA2EST36_RS06015, WP_002515739.1, TIA2EST36_RS06030, TIA2EST36_RS10095, 1114969.3.2175_1.peg, 1114969.3.388_1.peg, TIA2EST36_RS09935, TIA2EST36_RS09995, 1114969.3.1637_46.peg, 1114969.3.1671_18.peg, TIA2EST36_RS08875, WP_032500014.1, WP_002519750.1, TIA2EST36_RS00460, 1114969.3.1639_31.peg, TIA2EST36_RS02665, WP_002513271.1, WP_014167126.1, TIA2EST36_RS11465, TIA2EST36_RS11475, WP_002516775.1, TIA2EST36_RS05945, 1114969.3.1665_40.peg, 1114969.3.471_41.peg, WP_002518991.1, 1114969.3.2377_42.peg, WP_002524553.1